A KEGG organism pathway
Organism: Moritella viscosa (Prokaryotes > Bacteria > other Gammaproteobacteria > Moritella) (part 7 of 8)
The steps and any description are KEGG's general ones. This genome's genes are matched to them by orthology.

Further reactions:
(S)-3-Methyl-2-oxopentanoic acid <=> [Dihydrolipoyllysine-residue (2-methylpropanoyl)transferase] S-(2-methylbutanoyl)dihydrolipoyllysine. (S)-3-Methyl-2-oxopentanoic acid + Enzyme N6-(lipoyl)lysine <=> [Dihydrolipoyllysine-residue (2-methylpropanoyl)transferase] S-(2-methylbutanoyl)dihydrolipoyllysine + CO2 (R04225, EC 1.2.4.4). Catalysed by 2-oxoisovalerate dehydrogenase E1 component subunit alpha: MVIS_1779; 2-oxoisovalerate dehydrogenase E1 component subunit beta: MVIS_1780.
(S)-2-Methylbutanoyl-CoA <=> [Dihydrolipoyllysine-residue (2-methylpropanoyl)transferase] S-(2-methylbutanoyl)dihydrolipoyllysine. (S)-2-Methylbutanoyl-CoA + Enzyme N6-(dihydrolipoyl)lysine <=> CoA + [Dihydrolipoyllysine-residue (2-methylpropanoyl)transferase] S-(2-methylbutanoyl)dihydrolipoyllysine (R03174, EC 2.3.1.168). Catalysed by 2-oxoisovalerate dehydrogenase E2 component (dihydrolipoyl transacylase): MVIS_1781.
D-Fructose 1-phosphate <=> Glycerone phosphate. D-Fructose 1-phosphate <=> Glycerone phosphate + D-Glyceraldehyde (R02568, EC 4.1.2.13). Catalysed by fructose-bisphosphate aldolase, class II: fbaA.
D-Fructose 1-phosphate <=> D-Fructose 1,6-bisphosphate. ATP + D-Fructose 1-phosphate <=> ADP + D-Fructose 1,6-bisphosphate (R13203, EC 2.7.1.56). Catalysed by 1-phosphofructokinase: fruK (MVIS_3096).
D-Fructose <=> D-Fructose 1-phosphate. Protein N(pi)-phospho-L-histidine + D-Fructose <=> Protein histidine + D-Fructose 1-phosphate (R03232, EC 2.7.1.202). Catalysed by fructose PTS system EIIBC or EIIC component: fruA (MVIS_3095).
alpha-D-Glucose 6-phosphate <=> alpha-D-Glucose. Protein N(pi)-phospho-L-histidine + D-Glucose <=> Protein histidine + alpha-D-Glucose 6-phosphate (R02738, EC 2.7.1.199). Catalysed by sugar PTS system EIIA component: crr (MVIS_1216); glucose PTS system EIICB or EIICBA component: ptsG (MVIS_3856).
CTP <=> CMP. CTP + H2O <=> CMP + Diphosphate (R00515, EC 3.6.1.9, 3.6.1.-). Catalysed by nucleoside triphosphate diphosphatase: mazG; nucleoside triphosphate pyrophosphatase: MVIS_4229.
CMP <=> Cytosine. CMP + H2O <=> Cytosine + D-Ribose 5-phosphate (R00510, EC 3.2.2.10). Catalysed by pyrimidine/purine-5'-nucleotide nucleosidase: MVIS_3868.
CMP <=> Cytidine. CMP + H2O <=> Cytidine + Orthophosphate (R00511, EC 3.1.3.5, 3.1.3.-). Catalysed by 5'-nucleotidase: MVIS_2216; 5'/3'-nucleotidase: MVIS_2162; pyrimidine 5'-nucleotidase: MVIS_1008; 5'-nucleotidase / UDP-sugar diphosphatase: nutA.
Cytidine <=> Uridine. Cytidine + H2O <=> Uridine + Ammonia (R01878, EC 3.5.4.5). Catalysed by cytidine deaminase: cdd (MVIS_2437).
Cytidine <=> Cytosine. Cytidine + Orthophosphate <=> Cytosine + alpha-D-Ribose 1-phosphate (R02296, EC 2.4.2.2). Catalysed by purine/pyrimidine-nucleoside phosphorylase: MVIS_2547.
CMP <=> Cytidine. ATP + Cytidine <=> ADP + CMP (R00513, EC 2.7.1.48). Catalysed by uridine kinase: udk (MVIS_2433).
CMP <=> Cytidine. UTP + Cytidine <=> UDP + CMP (R00516). Catalysed by uridine kinase: udk.
CMP <=> Cytidine. GTP + Cytidine <=> GDP + CMP (R00517, EC 2.7.1.48). Catalysed by uridine kinase: udk.
CMP <=> Cytidine. dATP + Cytidine <=> dADP + CMP (R01548). Catalysed by uridine kinase: udk.
CMP <=> Cytidine. dGTP + Cytidine <=> dGDP + CMP (R02091). Catalysed by uridine kinase: udk.
CMP <=> Cytidine. dCTP + Cytidine <=> dCDP + CMP (R02371). Catalysed by uridine kinase: udk.
CMP <=> Cytidine. dUTP + Cytidine <=> dUDP + CMP (R02372). Catalysed by uridine kinase: udk.
CDP <=> CMP. ATP + CMP <=> ADP + CDP (R00512, EC 2.7.4.25). Catalysed by CMP/dCMP kinase: cmk (MVIS_2576).
dCTP <=> dUTP. dCTP + H2O <=> dUTP + Ammonia (R02325, EC 3.5.4.13). Catalysed by dCTP deaminase: dcd (MVIS_2432).
dUDP <=> dUMP. ATP + dUMP <=> ADP + dUDP (R02098, EC 2.7.4.9). Catalysed by dTMP kinase: tmk.
dUTP <=> UTP. UTP + Formate <=> dUTP + CO2 + H2O (R11635, EC 1.1.98.6). Catalysed by ribonucleoside-triphosphate reductase (formate): nrdD.
CTP <=> dCTP. CTP + Formate <=> dCTP + CO2 + H2O (R11636, EC 1.1.98.6). Catalysed by ribonucleoside-triphosphate reductase (formate): nrdD.
L-Serine <=> D-Serine (R00589, EC 5.1.1.10). Catalysed by amino-acid racemase: MVIS_2520; amino-acid racemase: alr.
D-Serine <=> Pyruvate. D-Serine <=> Pyruvate + Ammonia (R00221, EC 4.3.1.18). Catalysed by D-serine dehydratase: dsdA (MVIS_3608).
L-Serine <=> Dehydroalanine. L-Serine <=> Dehydroalanine + H2O (R00590, EC 4.3.1.17). Catalysed by L-serine dehydratase: MVIS_3437, MVIS_3467.
L-Serine <=> 5,10-Methylenetetrahydromethanopterin. L-Serine + 5,6,7,8-Tetrahydromethanopterin <=> 5,10-Methylenetetrahydromethanopterin + Glycine + H2O (R09099, EC 2.1.2.1). Catalysed by glycine hydroxymethyltransferase: glyA.
Chitin <=> N-Acetyl-D-glucosamine. Chitin + H2O <=> N-Acetyl-D-glucosamine + Chitin (R01206, EC 3.2.1.14). Catalysed by chitinase: MVIS_3355, MVIS_3356.
Chitin <=> Chitobiose. Chitin + H2O <=> Chitobiose + Chitin (R02334, EC 3.2.1.14). Catalysed by chitinase: MVIS_3355, MVIS_3356.
Chitobiose <=> N-Acetyl-D-glucosamine. Chitobiose + H2O <=> 2 N-Acetyl-D-glucosamine (R00022, EC 3.2.1.52). Catalysed by beta-N-acetylhexosaminidase: MVIS_3054; hexosaminidase: chb.
Uroporphyrinogen I <=> Coproporphyrinogen I. Uroporphyrinogen I <=> Coproporphyrinogen I + 4 CO2 (R04972, EC 4.1.1.37). Catalysed by uroporphyrinogen decarboxylase: hemE.
Heme <=> Heme O. Heme + H2O + trans,trans-Farnesyl diphosphate <=> Heme O + Diphosphate (R07411, EC 2.5.1.141). Catalysed by heme o synthase: cyoE (MVIS_3436).
Heme O <=> Heme A. Heme O + H2O + 2 Acceptor <=> Heme A + 2 Reduced acceptor (R07412, EC 1.17.99.9). Catalysed by heme a synthase: MVIS_3435.
Hydroxyproline <=> L-1-Pyrroline-3-hydroxy-5-carboxylate. Hydroxyproline + NAD+ <=> L-1-Pyrroline-3-hydroxy-5-carboxylate + NADH + H+ (R03291, EC 1.5.1.2). Catalysed by pyrroline-5-carboxylate reductase: proC.
Hydroxyproline <=> L-1-Pyrroline-3-hydroxy-5-carboxylate. Hydroxyproline + NADP+ <=> L-1-Pyrroline-3-hydroxy-5-carboxylate + NADPH + H+ (R03293, EC 1.5.1.2). Catalysed by pyrroline-5-carboxylate reductase: proC.
alpha-D-Ribose 1-phosphate <=> D-Ribose 5-phosphate (R01057, EC 5.4.2.2, 5.4.2.7). Catalysed by phosphoglucomutase: pgmA; phosphopentomutase: deoB (MVIS_3801).
UMP <=> UTP. UTP + H2O <=> UMP + Diphosphate (R00662, EC 3.6.1.9, 3.6.1.-). Catalysed by nucleoside triphosphate diphosphatase: mazG; nucleoside triphosphate pyrophosphatase: MVIS_4229; UTP pyrophosphatase: MVIS_1790.
UMP <=> Uridine. UMP + H2O <=> Uridine + Orthophosphate (R00963, EC 3.1.3.5, 3.1.3.-). Catalysed by 5'-nucleotidase: MVIS_2216; 5'/3'-nucleotidase: MVIS_2162; pyrimidine 5'-nucleotidase: MVIS_1008; 5'-nucleotidase / UDP-sugar diphosphatase: nutA.
UMP <=> Uracil. UMP + Diphosphate <=> Uracil + 5-Phospho-alpha-D-ribose 1-diphosphate (R00966, EC 2.4.2.9). Catalysed by uracil phosphoribosyltransferase: upp (MVIS_0705).
UMP <=> Uridine. UTP + Uridine <=> UDP + UMP (R00967). Catalysed by uridine kinase: udk.
UMP <=> Uridine. GTP + Uridine <=> GDP + UMP (R00968, EC 2.7.1.48). Catalysed by uridine kinase: udk.
UMP <=> Uridine. ITP + Uridine <=> IDP + UMP (R00970). Catalysed by uridine kinase: udk.
UMP <=> Uridine. dGTP + Uridine <=> dGDP + UMP (R01880). Catalysed by uridine kinase: udk.
UMP <=> Uridine. dTTP + Uridine <=> dTDP + UMP (R02097). Catalysed by uridine kinase: udk.
UMP <=> Uridine. dCTP + Uridine <=> dCDP + UMP (R02327). Catalysed by uridine kinase: udk.
UMP <=> Uridine. dUTP + Uridine <=> dUDP + UMP (R02332). Catalysed by uridine kinase: udk.
UMP <=> Uracil. UMP + H2O <=> Uracil + D-Ribose 5-phosphate (R12955, EC 3.2.2.10). Catalysed by pyrimidine/purine-5'-nucleotide nucleosidase: MVIS_3868.
Riboflavin <=> FMN. FMN + H2O <=> Riboflavin + Orthophosphate (R00548, EC 3.1.3.102). Catalysed by FMN hydrolase / 5-amino-6-(5-phospho-D-ribitylamino)uracil phosphatase: MVIS_0058, MVIS_2585.
Thiamin diphosphate <=> Thiamin monophosphate. Thiamin diphosphate + H2O <=> Thiamin monophosphate + Orthophosphate (R00615, EC 3.6.1.-). Catalysed by ribosome biogenesis GTPase / thiamine phosphate phosphatase: rsgA1.
Thiamin diphosphate <=> Thiamin triphosphate. Thiamin diphosphate + ADP <=> Thiamin triphosphate + AMP (R11319, EC 2.7.4.3). Catalysed by adenylate kinase: adk.
1-Phosphatidyl-D-myo-inositol <=> Inositol 1-phosphate. 1-Phosphatidyl-D-myo-inositol + H2O <=> Inositol 1-phosphate + 1,2-Diacyl-sn-glycerol (R03332, EC 4.6.1.13). Catalysed by 1-phosphatidylinositol phosphodiesterase: MVIS_0305.
Inositol 1-phosphate <=> myo-Inositol. Inositol 1-phosphate + H2O <=> myo-Inositol + Orthophosphate (R01185, EC 3.1.3.25). Catalysed by myo-inositol-1(or 4)-monophosphatase: suhB.
Menaquinone <=> Menaquinol. Menaquinone + H+ + NADH <=> Menaquinol + NAD+ (R02964, EC 1.6.5.2). Catalysed by NAD(P)H dehydrogenase (quinone): MVIS_0674.
2-Polyprenyl-6-methoxyphenol <=> 2-Polyprenyl-6-methoxy-1,4-benzoquinone. 2-Polyprenyl-6-methoxyphenol + Oxygen <=> 2-Polyprenyl-6-methoxy-1,4-benzoquinone + H2O (R08773, EC 1.14.13.-). Catalysed by 2-octaprenyl-6-methoxyphenol hydroxylase: MVIS_0848.
2-Polyprenyl-6-methoxy-1,4-benzoquinone <=> 2-Polyprenyl-3-methyl-6-methoxy-1,4-benzoquinone. 2-Polyprenyl-6-methoxy-1,4-benzoquinone + S-Adenosyl-L-methionine <=> 2-Polyprenyl-3-methyl-6-methoxy-1,4-benzoquinone + S-Adenosyl-L-homocysteine (R08774). Catalysed by demethylmenaquinone methyltransferase / 2-methoxy-6-polyprenyl-1,4-benzoquinol methylase: ubiE.
2-Polyprenyl-3-methyl-6-methoxy-1,4-benzoquinone <=> 2-Polyprenyl-3-methyl-5-hydroxy-6-methoxy-1,4-benzoquinone. 2-Polyprenyl-3-methyl-6-methoxy-1,4-benzoquinone + Reduced acceptor + Oxygen <=> 2-Polyprenyl-3-methyl-5-hydroxy-6-methoxy-1,4-benzoquinone + Acceptor + H2O (R08775, EC 1.14.13.-). Catalysed by 3-demethoxyubiquinol 3-hydroxylase: ubiF.
Links Ubiquinol and Ubiquinone. 2 Ubiquinol + Oxygen + 4 H+ <=> 2 Ubiquinone + 2 H2O + 4 H+ (R11325, EC 7.1.1.7). Catalysed by cytochrome bd ubiquinol oxidase subunit I: cydA (MVIS_2305); cytochrome bd ubiquinol oxidase subunit II: cydB (MVIS_2306).
L-Aspartate 4-semialdehyde <=> Carboxynorspermidine. 1,3-Diaminopropane + L-Aspartate 4-semialdehyde + NADPH + H+ <=> Carboxynorspermidine + H2O + NADP+ (R09080, EC 1.5.1.43). Catalysed by carboxynorspermidine synthase: MVIS_2445.
Carboxynorspermidine <=> Norspermidine. Carboxynorspermidine <=> Norspermidine + CO2 (R09082, EC 4.1.1.96). Catalysed by carboxynorspermidine decarboxylase: nspC (MVIS_2444).
meso-2,6-Diaminoheptanedioate <=> UDP-N-acetylmuramoyl-L-alanyl-gamma-D-glutamyl-meso-2,6-diaminopimelate. ATP + UDP-N-acetylmuramoyl-L-alanyl-D-glutamate + meso-2,6-Diaminoheptanedioate <=> ADP + Orthophosphate + UDP-N-acetylmuramoyl-L-alanyl-gamma-D-glutamyl-meso-2,6-diaminopimelate (R02788, EC 6.3.2.13). Catalysed by UDP-N-acetylmuramoyl-L-alanyl-D-glutamate--2,6-diaminopimelate ligase: murE (MVIS_4190).
UDP-N-acetylmuramoyl-L-alanyl-gamma-D-glutamyl-meso-2,6-diaminopimelate <=> UDP-N-acetylmuramoyl-L-alanyl-D-glutamyl-6-carboxy-L-lysyl-D-alanyl-D-alanine. ATP + UDP-N-acetylmuramoyl-L-alanyl-gamma-D-glutamyl-meso-2,6-diaminopimelate + D-Alanyl-D-alanine <=> ADP + Orthophosphate + UDP-N-acetylmuramoyl-L-alanyl-D-glutamyl-6-carboxy-L-lysyl-D-alanyl-D-alanine (R04617, EC 6.3.2.10). Catalysed by UDP-N-acetylmuramoyl-tripeptide--D-alanyl-D-alanine ligase: murF (MVIS_4189).
UDP-N-acetylmuramoyl-L-alanyl-D-glutamyl-6-carboxy-L-lysyl-D-alanyl-D-alanine <=> Undecaprenyl-diphospho-N-acetylmuramoyl-L-alanyl-D-glutamyl-meso-2,6-diaminopimeloyl-D-alanyl-D-alanine. UDP-N-acetylmuramoyl-L-alanyl-D-glutamyl-6-carboxy-L-lysyl-D-alanyl-D-alanine + di-trans,poly-cis-Undecaprenyl phosphate <=> UMP + Undecaprenyl-diphospho-N-acetylmuramoyl-L-alanyl-D-glutamyl-meso-2,6-diaminopimeloyl-D-alanyl-D-alanine (R05630, EC 2.7.8.13). Catalysed by phospho-N-acetylmuramoyl-pentapeptide-transferase: mraY (MVIS_4188).
Undecaprenyl-diphospho-N-acetylmuramoyl-L-alanyl-D-glutamyl-meso-2,6-diaminopimeloyl-D-alanyl-D-alanine <=> Undecaprenyl-diphospho-N-acetylmuramoyl-(N-acetylglucosamine)-L-alanyl-D-glutamyl-meso-2,6-diaminopimeloyl-D-alanyl-D-alanine. Undecaprenyl-diphospho-N-acetylmuramoyl-L-alanyl-D-glutamyl-meso-2,6-diaminopimeloyl-D-alanyl-D-alanine + UDP-N-acetyl-alpha-D-glucosamine <=> Undecaprenyl-diphospho-N-acetylmuramoyl-(N-acetylglucosamine)-L-alanyl-D-glutamyl-meso-2,6-diaminopimeloyl-D-alanyl-D-alanine + UDP (R05032, EC 2.4.1.227). Catalysed by UDP-N-acetylglucosamine--N-acetylmuramyl-(pentapeptide) pyrophosphoryl-undecaprenol N-acetylglucosamine transferase: murG (MVIS_4185).
UDP-glucose <=> D-Glucose 1-phosphate. UDP-glucose + H2O <=> UMP + D-Glucose 1-phosphate (R00287, EC 3.6.1.9). Catalysed by nucleoside triphosphate diphosphatase: mazG.
Sucrose <=> D-Glucose 1-phosphate. Sucrose + Orthophosphate <=> D-Fructose + D-Glucose 1-phosphate (R00803, EC 2.4.1.7). Catalysed by sucrose phosphorylase: MVIS_2666.
2,5-Dioxopentanoate <=> 2-Oxoglutarate. 2,5-Dioxopentanoate + NAD+ + H2O <=> 2-Oxoglutarate + NADH + H+ (R11768, EC 1.2.1.-). Catalysed by alpha-ketoglutaric semialdehyde dehydrogenase: MVIS_2874.
O-Succinyl-L-homoserine <=> 2-Oxobutanoate. O-Succinyl-L-homoserine + H2O <=> 2-Oxobutanoate + Succinate + Ammonia (R00999, EC 2.5.1.48). Catalysed by cystathionine gamma-synthase: MVIS_0956.
O-Succinyl-L-homoserine <=> L-Homocysteine. O-Succinyl-L-homoserine + Hydrogen sulfide <=> L-Homocysteine + Succinate (R01288, EC 2.5.1.48). Catalysed by cystathionine gamma-synthase: MVIS_0956.
3-Hydroxyanthranilate <=> Cinnavalininate. 2 3-Hydroxyanthranilate + 4 Oxygen <=> Cinnavalininate + 2 Superoxide + 2 Hydrogen peroxide + 2 H+ (R02670, EC 1.11.1.6). Catalysed by catalase: catA, katB, MVIS_2981.
Nicotinate D-ribonucleotide <=> Deamino-NAD+. Deamino-NAD+ + H2O <=> AMP + Nicotinate D-ribonucleotide (R03004, EC 3.6.1.22, 3.6.1.9). Catalysed by NAD+ diphosphatase: MVIS_1095; nucleoside triphosphate diphosphatase: mazG.
Nicotinate D-ribonucleotide <=> Nicotinate D-ribonucleoside. Nicotinate D-ribonucleotide + H2O <=> Nicotinate D-ribonucleoside + Orthophosphate (R03346, EC 3.1.3.5). Catalysed by 5'-nucleotidase: MVIS_2216; 5'/3'-nucleotidase: MVIS_2162; 5'-nucleotidase / UDP-sugar diphosphatase: nutA.
Nicotinate D-ribonucleoside <=> Nicotinate. Nicotinate D-ribonucleoside + Orthophosphate <=> Nicotinate + alpha-D-Ribose 1-phosphate + H+ (R02295, EC 2.4.2.1). Catalysed by purine-nucleoside phosphorylase: deoD.
NAD+ <=> NADP+. ATP + NAD+ <=> ADP + NADP+ (R00104, EC 2.7.1.23). Catalysed by NAD+ kinase: MVIS_3694.
NAD+ <=> Nicotinamide. NAD+ + Histone N6-acetyl-L-lysine + H2O <=> Nicotinamide + Histone-L-lysine + O-Acetyl-ADP-ribose + H+ (R10633, EC 2.3.1.286). Catalysed by NAD-dependent protein deacetylase/lipoamidase: npdA (MVIS_2260).
NAD+ <=> Nicotinamide. NAD+ + Protein N6-acetyl-L-lysine + H2O <=> Nicotinamide + Protein lysine + O-Acetyl-ADP-ribose + H+ (R10634, EC 2.3.1.286). Catalysed by NAD-dependent protein deacetylase/lipoamidase: npdA.
NAD+ <=> NADP+. NADPH + NAD+ + H+ <=> NADP+ + NADH + H+ (R13176, EC 7.1.1.1). Catalysed by proton-translocating NAD(P)+ transhydrogenase subunit alpha: pntA (MVIS_1651); proton-translocating NAD(P)+ transhydrogenase subunit beta: pntB (MVIS_1652).
dGDP <=> dGTP. dGTP + Pyruvate <=> dGDP + Phosphoenolpyruvate (R01858, EC 2.7.1.40). Catalysed by pyruvate kinase: pykF, pykA.
dGDP <=> dGMP. ATP + dGMP <=> ADP + dGDP (R02090, EC 2.7.4.8). Catalysed by guanylate kinase: gmk.
dCDP <=> dCMP. ATP + dCMP <=> ADP + dCDP (R01665, EC 2.7.4.25). Catalysed by CMP/dCMP kinase: cmk.
4-Methyl-2-oxopentanoate <=> L-Leucine. L-Leucine + H2O + NAD+ <=> 4-Methyl-2-oxopentanoate + Ammonia + NADH + H+ (R01088, EC 1.4.1.9). Catalysed by leucine dehydrogenase: MVIS_1778.
Links Enzyme N6-(lipoyl)lysine + 4-Methyl-2-oxopentanoate and [Dihydrolipoyllysine-residue (2-methylpropanoyl)transferase] S-(3-methylbutanoyl)dihydrolipoyllysine. 4-Methyl-2-oxopentanoate + Enzyme N6-(lipoyl)lysine <=> [Dihydrolipoyllysine-residue (2-methylpropanoyl)transferase] S-(3-methylbutanoyl)dihydrolipoyllysine + CO2 (R01702, EC 1.2.4.4). Catalysed by 2-oxoisovalerate dehydrogenase E1 component subunit alpha: MVIS_1779; 2-oxoisovalerate dehydrogenase E1 component subunit beta: MVIS_1780.
L-Alanine <=> Pyruvate. L-Alanine + NAD+ + H2O <=> Pyruvate + Ammonia + NADH + H+ (R00396, EC 1.4.1.1). Catalysed by alanine dehydrogenase: MVIS_2700, ald (MVIS_4370).
L-Alanine <=> D-Alanine (R00401, EC 5.1.1.1). Catalysed by alanine racemase: alr (MVIS_4047).
Formate <=> CO2. Formate + NAD+ <=> H+ + CO2 + NADH (R00519, EC 1.17.1.9). Catalysed by formate dehydrogenase major subunit: fdhA (MVIS_0722); formate dehydrogenase iron-sulfur subunit: fdhB (MVIS_0723); formate dehydrogenase subunit gamma: fdnI (MVIS_0724).
L-Arginine <=> D-Arginine (R00567, EC 5.1.1.10). Catalysed by amino-acid racemase: MVIS_2520; amino-acid racemase: alr.
Indole <=> L-Tryptophan. L-Serine + Indole <=> L-Tryptophan + H2O (R00674, EC 4.2.1.20). Catalysed by tryptophan synthase alpha chain: trpA; tryptophan synthase beta chain: trpB.
Pyridoxal phosphate <=> Pyridoxamine phosphate. Pyridoxamine phosphate + H2O + Oxygen <=> Pyridoxal phosphate + Ammonia + Hydrogen peroxide (R00277, EC 1.4.3.5). Catalysed by pyridoxamine 5'-phosphate oxidase: pdxH.
Pyridoxamine phosphate <=> Pyridoxamine. ATP + Pyridoxamine <=> ADP + Pyridoxamine phosphate (R02493, EC 2.7.1.35). Catalysed by pyridoxine kinase: pdxY.
D-Gluconic acid <=> 6-Phospho-D-gluconate. ATP + D-Gluconic acid <=> ADP + 6-Phospho-D-gluconate (R01737, EC 2.7.1.12). Catalysed by gluconokinase: idnK (MVIS_3166).
O-Phospho-L-serine <=> L-Cysteine. O-Phospho-L-serine + Hydrogen sulfide <=> L-Cysteine + Orthophosphate (R07274, EC 2.5.1.47). Catalysed by cysteine synthase: cysK.
Thiamine <=> 5-(2-Hydroxyethyl)-4-methylthiazole + 4-Amino-5-hydroxymethyl-2-methylpyrimidine. Thiamine + H2O <=> 4-Amino-5-hydroxymethyl-2-methylpyrimidine + 5-(2-Hydroxyethyl)-4-methylthiazole + H+ (R02133, EC 3.5.99.2). Catalysed by thiaminase (transcriptional activator TenA): MVIS_1660.
Thiamine <=> Thiamin monophosphate. ATP + Thiamine <=> ADP + Thiamin monophosphate (R02134, EC 2.7.1.89). Catalysed by thiamine kinase: cotS (MVIS_3055).
4-Amino-5-aminomethyl-2-methylpyrimidine <=> 4-Amino-5-hydroxymethyl-2-methylpyrimidine. 4-Amino-5-aminomethyl-2-methylpyrimidine + H2O <=> 4-Amino-5-hydroxymethyl-2-methylpyrimidine + Ammonia (R09993, EC 3.5.99.2). Catalysed by thiaminase (transcriptional activator TenA): MVIS_1660.
Thymine <=> Thymidine. Thymidine + Orthophosphate <=> Thymine + 2-Deoxy-D-ribose 1-phosphate (R01570, EC 2.4.2.2, 2.4.2.4). Catalysed by thymidine phosphorylase: deoA (MVIS_3802); purine/pyrimidine-nucleoside phosphorylase: MVIS_2547.
Thymidine <=> dTMP. ATP + Thymidine <=> ADP + dTMP (R01567, EC 2.7.1.21). Catalysed by thymidine kinase: tdk (MVIS_2563).
dTTP <=> dTMP. dTTP + H2O <=> dTMP + Diphosphate (R11323, EC 3.6.1.9, 3.6.1.-). Catalysed by nucleoside triphosphate diphosphatase: mazG; nucleoside triphosphate pyrophosphatase: MVIS_4229.
dTMP <=> Thymine. dTMP + H2O <=> Thymine + 2-Deoxy-D-ribose 1-phosphate (R12956, EC 3.2.2.10). Catalysed by pyrimidine/purine-5'-nucleotide nucleosidase: MVIS_3868.
Thymidine <=> dTMP. dTMP + H2O <=> Thymidine + Orthophosphate (R01569, EC 3.1.3.5, 3.1.3.89, 3.1.3.-). Catalysed by 5'-nucleotidase: MVIS_2216; 5'/3'-nucleotidase: MVIS_2162; 5'-deoxynucleotidase: MVIS_3399; pyrimidine 5'-nucleotidase: MVIS_1008; 5'-nucleotidase / UDP-sugar diphosphatase: nutA.
7,8-Diaminononanoate <=> 8-Amino-7-(carboxyamino)nonanoate. 7,8-Diaminononanoate + CO2 <=> 8-Amino-7-(carboxyamino)nonanoate (R12933, EC 6.3.3.3). Catalysed by dethiobiotin synthetase: bioD.
3-Hydroxypimeloyl-CoA <=> 3-Oxopimeloyl-CoA. 3-Hydroxypimeloyl-CoA + NAD+ <=> 3-Oxopimeloyl-CoA + NADH + H+ (R05305, EC 1.1.1.35). Catalysed by 3-hydroxyacyl-CoA dehydrogenase / enoyl-CoA hydratase / 3-hydroxybutyryl-CoA epimerase: fadJ, MVIS_2361; 3-hydroxyacyl-CoA dehydrogenase / enoyl-CoA hydratase / 3-hydroxybutyryl-CoA epimerase / enoyl-CoA isomerase: fadB.
3-Oxopimeloyl-CoA <=> Glutaryl-CoA. 3-Oxopimeloyl-CoA + CoA <=> Glutaryl-CoA + Acetyl-CoA (R05586, EC 2.3.1.16). Catalysed by acetyl-CoA acyltransferase: fadI, fadA.
Biotin <=> Biotinyl-5'-AMP. ATP + Biotin <=> Diphosphate + Biotinyl-5'-AMP (R01074, EC 6.3.4.15). Catalysed by BirA family transcriptional regulator, biotin operon repressor / biotin---[acetyl-CoA-carboxylase] ligase: birA (MVIS_0212).
Biotinyl-5'-AMP <=> Holo-[carboxylase]. Biotinyl-5'-AMP + Apo-[carboxylase] <=> AMP + Holo-[carboxylase] (R05145, EC 6.3.4.15). Catalysed by BirA family transcriptional regulator, biotin operon repressor / biotin---[acetyl-CoA-carboxylase] ligase: birA.
(S)-Ureidoglycolate <=> Urea. (S)-Ureidoglycolate <=> Glyoxylate + Urea (R00776, EC 4.3.2.3). Catalysed by ureidoglycolate lyase: MVIS_1323.
Urea <=> HCO3-. Urea + 2 H2O <=> HCO3- + 2 Ammonia (R13420, EC 3.5.1.5). Catalysed by urease subunit alpha: ureC (MVIS_0550); urease subunit beta: ureB (MVIS_0549); urease subunit gamma: ureA (MVIS_0548).
HCO3- <=> CO2. HCO3- + H+ <=> CO2 + H2O (R10092, EC 4.2.1.1). Catalysed by carbonic anhydrase: MVIS_1596.
Starch <=> Dextrin. Starch <=> Dextrin + Maltose (R02112, EC 3.2.1.1). Catalysed by alpha-amylase: MVIS_1717, malS (MVIS_2087).
Maltodextrin <=> Maltose. Maltodextrin + H2O <=> Maltose (R11262, EC 3.2.1.1). Catalysed by alpha-amylase: MVIS_1717, malS.
Maltose <=> D-Glucose. Amylose + n D-Glucose <=> n Maltose (R05196, EC 2.4.1.25). Catalysed by 4-alpha-glucanotransferase: malQ.
Tetrahydrobiopterin <=> 4a-Hydroxytetrahydrobiopterin. L-Phenylalanine + Tetrahydrobiopterin + Oxygen <=> L-Tyrosine + 4a-Hydroxytetrahydrobiopterin (R07211, EC 1.14.16.1). Catalysed by phenylalanine-4-hydroxylase: phhA.
4a-Hydroxytetrahydrobiopterin <=> Dihydrobiopterin. 4a-Hydroxytetrahydrobiopterin <=> Dihydrobiopterin + H2O (R04734, EC 4.2.1.96). Catalysed by 4a-hydroxytetrahydrobiopterin dehydratase: phhB (MVIS_3539).
Tetrahydrobiopterin <=> 7,8-Dihydrobiopterin. Tetrahydrobiopterin + NADP+ <=> 7,8-Dihydrobiopterin + NADPH + H+ (R11765, EC 1.5.1.3). Catalysed by dihydrofolate reductase: folA.
L-Ornithine <=> L-Proline. L-Ornithine <=> L-Proline + Ammonia (R00671, EC 4.3.1.12). Catalysed by ornithine cyclodeaminase: arcB (MVIS_1158).
L-2,4-Diaminobutanoate <=> 1,3-Diaminopropane. L-2,4-Diaminobutanoate <=> 1,3-Diaminopropane + CO2 (R07650, EC 4.1.1.86). Catalysed by L-2,4-diaminobutyrate decarboxylase: MVIS_2446.
Reduced FMN <=> Dimethylbenzimidazole. Reduced FMN + Oxygen <=> Dimethylbenzimidazole + D-Erythrose 4-phosphate + H2O (R09083, EC 1.13.11.79). Catalysed by 5,6-dimethylbenzimidazole synthase: MVIS_3206.
Reduced FMN <=> Prenylated FMNH2. Dimethylallyl phosphate + Reduced FMN <=> Prenylated FMNH2 + Orthophosphate (R11225, EC 2.5.1.129). Catalysed by flavin prenyltransferase: MVIS_3793.
Formaldehyde <=> S-(Hydroxymethyl)glutathione. Glutathione + Formaldehyde <=> S-(Hydroxymethyl)glutathione (R06982, EC 4.4.1.22). Catalysed by S-(hydroxymethyl)glutathione synthase: gfa (MVIS_3174).
S-(Hydroxymethyl)glutathione <=> S-Formylglutathione. S-(Hydroxymethyl)glutathione + NAD+ <=> S-Formylglutathione + NADH + H+ (R06983, EC 1.1.1.284). Catalysed by S-(hydroxymethyl)glutathione dehydrogenase / alcohol dehydrogenase: adhC.
S-Formylglutathione <=> Formate. S-Formylglutathione + H2O <=> Formate + Glutathione (R00527, EC 3.1.2.12). Catalysed by S-formylglutathione hydrolase: MVIS_0168.
Trimethylamine <=> Trimethylamine N-oxide. Trimethylamine + 2 Ferricytochrome c + H2O <=> Trimethylamine N-oxide + 2 Ferrocytochrome c + 2 H+ (R02560, EC 1.7.2.3). Catalysed by trimethylamine-N-oxide reductase (cytochrome c): torA (MVIS_0200).
Molybdoenzyme molybdenum cofactor <=> Guanylyl molybdenum cofactor. Molybdoenzyme molybdenum cofactor + GTP <=> Guanylyl molybdenum cofactor + Diphosphate (R11581, EC 2.7.7.77). Catalysed by molybdenum cofactor guanylyltransferase: mobA (MVIS_0726).
5-Oxoproline <=> L-Glutamate. ATP + 5-Oxoproline + 2 H2O <=> ADP + Orthophosphate + L-Glutamate (R00251, EC 3.5.2.9). Catalysed by 5-oxoprolinase (ATP-hydrolysing) subunit A: MVIS_1365; 5-oxoprolinase (ATP-hydrolysing) subunit C: MVIS_1363.
Propanoate <=> Propanoyl-CoA. ATP + Propanoate + CoA <=> AMP + Diphosphate + Propanoyl-CoA (R00925, EC 6.2.1.1). Catalysed by acetyl-CoA synthetase: acs.
Propanoate <=> Propanoyl phosphate. ATP + Propanoate <=> ADP + Propanoyl phosphate (R01353, EC 2.7.2.1). Catalysed by acetate kinase: ackA, ackA2.
D-Tagatose 6-phosphate <=> D-Tagatose 1,6-bisphosphate. D-Tagatose 6-phosphate + ATP <=> D-Tagatose 1,6-bisphosphate + ADP (R03236, EC 2.7.1.11). Catalysed by 6-phosphofructokinase 1: pfkA.
D-Tagatose 6-phosphate <=> D-Tagatose 1,6-bisphosphate. CTP + D-Tagatose 6-phosphate <=> CDP + D-Tagatose 1,6-bisphosphate (R03237, EC 2.7.1.11). Catalysed by 6-phosphofructokinase 1: pfkA.
D-Tagatose 6-phosphate <=> D-Tagatose 1,6-bisphosphate. UTP + D-Tagatose 6-phosphate <=> UDP + D-Tagatose 1,6-bisphosphate (R03238, EC 2.7.1.11). Catalysed by 6-phosphofructokinase 1: pfkA.
D-Tagatose 6-phosphate <=> D-Tagatose 1,6-bisphosphate. ITP + D-Tagatose 6-phosphate <=> IDP + D-Tagatose 1,6-bisphosphate (R03239, EC 2.7.1.11). Catalysed by 6-phosphofructokinase 1: pfkA.
myo-Inositol 4-phosphate <=> myo-Inositol. myo-Inositol 4-phosphate + H2O <=> myo-Inositol + Orthophosphate (R01186, EC 3.1.3.25). Catalysed by myo-inositol-1(or 4)-monophosphatase: suhB.
Putrescine <=> Carboxyspermidine. Putrescine + L-Aspartate 4-semialdehyde + NADPH + H+ <=> Carboxyspermidine + H2O + NADP+ (R09079, EC 1.5.1.43). Catalysed by carboxynorspermidine synthase: MVIS_2445.
Carboxyspermidine <=> Spermidine. Carboxyspermidine <=> Spermidine + CO2 (R09081, EC 4.1.1.96). Catalysed by carboxynorspermidine decarboxylase: nspC.
3,4-Dihydroxymandelaldehyde <=> 3,4-Dihydroxyphenylethyleneglycol. 3,4-Dihydroxyphenylethyleneglycol + NAD+ <=> 3,4-Dihydroxymandelaldehyde + NADH + H+ (R04880, EC 1.1.1.1). Catalysed by S-(hydroxymethyl)glutathione dehydrogenase / alcohol dehydrogenase: adhC; acetaldehyde dehydrogenase / alcohol dehydrogenase: adhE; alcohol dehydrogenase: adhB (MVIS_0714), adhB (MVIS_3188).
L-Glutamate 5-semialdehyde <=> L-Glutamate. L-Glutamate 5-semialdehyde + NAD+ + H2O <=> L-Glutamate + NADH + H+ (R00245, EC 1.2.1.88). Catalysed by RHH-type transcriptional regulator, proline utilization regulon repressor / proline dehydrogenase / delta 1-pyrroline-5-carboxylate dehydrogenase: MVIS_3950.
3'-Phosphoadenylyl sulfate <=> Adenylyl sulfate. 3'-Phosphoadenylyl sulfate + H2O <=> Adenylyl sulfate + Orthophosphate (R00508, EC 3.1.3.7). Catalysed by 3'(2'), 5'-bisphosphate nucleotidase: cysQ (MVIS_0276), cysQ (MVIS_0617).
sn-Glycerol 3-phosphate <=> Glycerone phosphate. sn-Glycerol 3-phosphate + NAD+ <=> Glycerone phosphate + NADH + H+ (R00842, EC 1.1.1.94). Catalysed by glycerol-3-phosphate dehydrogenase (NAD(P)+): gpsA (MVIS_4269).
sn-Glycerol 3-phosphate <=> Glycerone phosphate. sn-Glycerol 3-phosphate + NADP+ <=> Glycerone phosphate + NADPH + H+ (R00844, EC 1.1.1.94). Catalysed by glycerol-3-phosphate dehydrogenase (NAD(P)+): gpsA.
sn-Glycerol 3-phosphate <=> Glycerol. ATP + Glycerol <=> ADP + sn-Glycerol 3-phosphate (R00847, EC 2.7.1.30). Catalysed by glycerol kinase: glpK (MVIS_1712).
sn-Glycerol 3-phosphate <=> Glycerone phosphate. sn-Glycerol 3-phosphate + FAD <=> Glycerone phosphate + FADH2 (R00848, EC 1.1.5.3). Catalysed by glycerol-3-phosphate dehydrogenase: glpD (MVIS_1713), glpA (MVIS_3299), glpD (MVIS_4052); glycerol-3-phosphate dehydrogenase subunit B: glpB (MVIS_3300); glycerol-3-phosphate dehydrogenase subunit C: glpC (MVIS_3301).
sn-Glycerol 3-phosphate <=> 1-Acyl-sn-glycerol 3-phosphate. Acyl phosphate + sn-Glycerol 3-phosphate <=> 1-Acyl-sn-glycerol 3-phosphate + Orthophosphate (R12241, EC 2.3.1.275). Catalysed by acyl phosphate:glycerol-3-phosphate acyltransferase: plsY (MVIS_0494).
Acylglycerone phosphate <=> O-Alkylglycerone phosphate. Acylglycerone phosphate + Long-chain alcohol <=> O-Alkylglycerone phosphate + Long-chain acid anion (R04311, EC 2.5.1.26). Catalysed by alkyldihydroxyacetonephosphate synthase: MVIS_4051.
1-Organyl-2-lyso-sn-glycero-3-phosphocholine <=> 1-Radyl-2-acyl-sn-glycero-3-phosphocholine. 1-Radyl-2-acyl-sn-glycero-3-phosphocholine + H2O <=> 1-Organyl-2-lyso-sn-glycero-3-phosphocholine + Carboxylate (R07387, EC 3.1.1.4). Catalysed by phospholipase A1/A2: MVIS_1197, MVIS_2176.
1,2-Diacyl-sn-glycerol <=> Phosphatidate. ATP + 1,2-Diacyl-sn-glycerol <=> ADP + Phosphatidate (R02240, EC 2.7.1.107). Catalysed by diacylglycerol kinase (ATP): dgkA (MVIS_1452), dgkA (MVIS_3965).
N-Acetyl-D-glucosamine 6-phosphate <=> D-Glucosamine 6-phosphate. N-Acetyl-D-glucosamine 6-phosphate + H2O <=> D-Glucosamine 6-phosphate + Acetate (R02059, EC 3.5.1.25). Catalysed by N-acetylglucosamine-6-phosphate deacetylase: nagA (MVIS_1082).
N-Acetyl-D-glucosamine 6-phosphate <=> N-Acetylmuramic acid 6-phosphate. (R)-Lactate + N-Acetyl-D-glucosamine 6-phosphate <=> N-Acetylmuramic acid 6-phosphate + H2O (R08555, EC 4.2.1.126). Catalysed by N-acetylmuramic acid 6-phosphate etherase: murQ (MVIS_1851).

This pathway is Metabolic pathways - Moritella viscosa.
KEGG pathway mvs01100
